De Novo Triacylglycerol Biosynthesis TG(i-20:0/21:0/16:0) (SMP0147632)

Organism: Mus musculus
Category: Metabolite Pathway / Metabolic

Description:
A triglyceride (TG, triacylglycerol, TAG, or triacylglyceride) is an ester derived from glycerol and three fatty acids. Triglycerides are the main constituents of body fat in humans and other animals, as well as vegetable fat. They are also present in the blood to enable the bidirectional transference of adipose fat and blood glucose from the liver, and are a major component of human skin oils. (Wikipedia) De novo biosynthesis of triglycerides is also known as the phosphatidic acid pathway, and it is mainly associated with the liver and adipose tissue. All membrane-localized enzymes are coloured dark green in the image. First, dihydroxyacetone phosphate (or glycerone phosphate) from glycolysis is used by the cytosolic enzyme glycerol-3-phosphate dehydrogenase [NAD(+)] to synthesize sn-glycerol 3-phosphate. Second, the mitochondrial outer membrane enzyme glycerol-3-phosphate acyltransferase esterifies an acyl-group to the sn-1 position of sn-glycerol 3-phosphate to form 1-acyl-sn-glycerol 3-phosphate (lysophosphatidic acid or LPA). The next three steps are localized to the endoplasmic reticulum membrane. The enzyme 1-acyl-sn-glycerol-3-phosphate acyltransferase converts LPA into phosphatidic acid (1,2-diacyl-sn-glycerol 3-phosphate) by esterifying an acyl-group to the sn-2 position of the glycerol backbone. Next, magnesium-dependent phosphatidate phosphatase catalyzes the conversion of phosphatidic acid into diacylglycerol. Last, the enzyme diacylglycerol O-acyltransferase synthesizes triacylglycerol from diacylglycerol and a fatty acyl-CoA.

Proteins:
Glycerol-3-phosphate dehydrogenase [NAD(+)], cytoplasmic (Gpd1, P13707)

Metabolites:
Coenzyme A; DG(i-20:0/21:0/0:0); Dihydroxyacetone phosphate; Glycerol 3-phosphate; Heneicosanoyl-CoA; Hydrogen Ion; Isoeicosanoyl-CoA; LysoPA(i-20:0/0:0); NAD; NADH; PA(i-20:0/21:0); Phosphate; TG(i-20:0/21:0/16:0); Water

Reactions among these elements:
1. Dihydroxyacetone phosphate + NADH => Glycerol 3-phosphate + NAD; enzyme: Glycerol-3-phosphate dehydrogenase [NAD(+)], cytoplasmic (Gpd1)
2. Isoeicosanoyl-CoA + Glycerol 3-phosphate => Coenzyme A + LysoPA(i-20:0/0:0); enzyme: Glycerol-3-phosphate acyltransferase (Gpam)
3. LysoPA(i-20:0/0:0) + Heneicosanoyl-CoA => Coenzyme A + PA(i-20:0/21:0); enzyme: 1-Acyl-sn-glycerol-3-phosphate acyltransferase
4. PA(i-20:0/21:0) + Water => DG(i-20:0/21:0/0:0) + Phosphate; enzyme: Phosphatidate phosphatase

References:
PMID 3027100, PMID 3755721, PMID 3015943, PMID 1721057, PMID 16682971, PMID 16141072, PMID 9299423, PMID 14656967, PMID 15367102, PMID 11792863, PMID 11138012, PMID 9789033